# De Novo Triacylglycerol Biosynthesis TG(16:1(9Z)/18:3(9Z,12Z,15Z)/20:4(8Z,11Z,14Z,17Z)) (SMP0074365, PW075381)

Organism: Bos taurus
Category: Metabolic

## Summary
A triglyceride (TG, triacylglycerol, TAG, or triacylglyceride) is an ester derived from glycerol and three fatty acids. Triglycerides are the main constituents of body fat in humans and other animals, as well as vegetable fat. They are also present in the blood to enable the bidirectional transference of adipose fat and blood glucose from the liver, and are a major component of human skin oils (Wikipedia). De novo biosynthesis of triglycerides is also known as the phosphatidic acid pathway, and it is mainly associated with the liver and adipose tissue. All membrane-localized enzymes are coloured dark green in the image. First, dihydroxyacetone phosphate (or glycerone phosphate) from glycolysis is used by the cytosolic enzyme glycerol-3-phosphate dehydrogenase [NAD(+)] to synthesize sn-glycerol 3-phosphate. Second, the mitochondrial outer membrane enzyme glycerol-3-phosphate acyltransferase esterifies an acyl-group to the sn-1 position of sn-glycerol 3-phosphate to form 1-acyl-sn-glycerol 3-phosphate (lysophosphatidic acid or LPA). The next three steps are localized to the endoplasmic reticulum membrane. The enzyme 1-acyl-sn-glycerol-3-phosphate acyltransferase converts LPA into phosphatidic acid (1,2-diacyl-sn-glycerol 3-phosphate) by esterifying an acyl-group to the sn-2 position of the glycerol backbone. Next, magnesium-dependent phosphatidate phosphatase catalyzes the conversion of phosphatidic acid into diacylglycerol. Last, the enzyme diacylglycerol O-acyltransferase synthesizes triacylglycerol from diacylglycerol and a fatty acyl-CoA.

## Steps
1. NADH + Dihydroxyacetone phosphate + Hydrogen Ion => NAD + Glycerol 3-phosphate; catalyst: Glycerol-3-phosphate dehydrogenase [NAD(+)], cytoplasmic (GPD1)
2. Palmitoleyl-CoA + Glycerol 3-phosphate => Coenzyme A + LPA(16:1(9Z)/0:0); catalyst: Dihydroxyacetone phosphate acyltransferase (GNPAT)
3. Transport: LPA(16:1(9Z)/0:0) [Mitochondrial Outer Membrane] => LPA(16:1(9Z)/0:0) [Endoplasmic Reticulum Membrane]
4. LPA(16:1(9Z)/0:0) + alpha-Linolenoyl-CoA => Coenzyme A + PA(16:1(9Z)/18:3(9Z,12Z,15Z)); catalyst: 1-acyl-sn-glycerol-3-phosphate acyltransferase alpha (AGPAT1)
5. Water + PA(16:1(9Z)/18:3(9Z,12Z,15Z)) => DG(16:1(9Z)/18:3(9Z,12Z,15Z)/0:0) + Phosphate; catalyst: Lipin 1 (LPIN1)
6. DG(16:1(9Z)/18:3(9Z,12Z,15Z)/0:0) + Eicosatetraenoyl-CoA => Coenzyme A + TG(16:1(9Z)/18:3(9Z,12Z,15Z)/20:4(8Z,11Z,14Z,17Z)); catalyst: Diacylglycerol O-acyltransferase 1 (DGAT1)

## Linked pathways
Glycolysis via Dihydroxyacetone phosphate

## Proteins
Glycerol-3-phosphate dehydrogenase [NAD(+)], cytoplasmic (GPD1, Q5EA88); Dihydroxyacetone phosphate acyltransferase (GNPAT, A4IF87); Lipin 1 (LPIN1, E1BPE8); Diacylglycerol O-acyltransferase 1 (DGAT1, Q8MK44); 1-acyl-sn-glycerol-3-phosphate acyltransferase alpha (AGPAT1, Q95JH2)

## Metabolites
Coenzyme A; DG(16:1(9Z)/18:3(9Z,12Z,15Z)/0:0); Dihydroxyacetone phosphate; Eicosatetraenoyl-CoA; Glycerol 3-phosphate; Hydrogen Ion; LPA(16:1(9Z)/0:0); NAD; NADH; PA(16:1(9Z)/18:3(9Z,12Z,15Z)); Palmitoleyl-CoA; Phosphate; TG(16:1(9Z)/18:3(9Z,12Z,15Z)/20:4(8Z,11Z,14Z,17Z)); Water; alpha-Linolenoyl-CoA